Fatty Acid Degradation in Burkholderia gladioli
Subsystem of Burkholderia.gladioli_12_model (LanCong07/maize), a genome-scale metabolic model of Burkholderia gladioli. It holds 4 reactions and 1 gene.
The model file names no subsystems; reactions are grouped by the subsystem or pathway that their identifiers have in BiGG, VMH, KEGG or MetaCyc, so a group may be only a fragment of its pathway.

- Crotonoyl-CoA + H+ + NADH -> Butanoyl-CoA + NAD+ in the cytosol. Acyl-CoA dehydrogenase (butanoyl-CoA) (EC 1.3.1.44, 1.3.1.9, 1.3.99.2), encoded by bin2_SPAdes_re_assembly_contigs_fa_73. KEGG R01171; MetaNetX MNXR95305.
- H+ + Trans-Hex-2-enoyl-CoA + NADH <-> Hexanoyl-CoA (n-C6:0CoA) + NAD+ in the cytosol. Acyl-CoA dehydrogenase (hexanoyl-CoA) (EC 1.3.1.44), encoded by bin2_SPAdes_re_assembly_contigs_fa_73. MetaNetX MNXR95308.
- NAD+ + Octanoyl-CoA (n-C8:0CoA) <-> H+ + NADH + Trans-Oct-2-enoyl-CoA in the cytosol. Acyl-CoA dehydrogenase (octanoyl-CoA) (EC 1.3.99.3), encoded by bin2_SPAdes_re_assembly_contigs_fa_73. MetaNetX MNXR95310.
- NAD+ + Tetradecanoyl-CoA (n-C14:0CoA) <-> H+ + NADH + Trans-Tetradec-2-enoyl-CoA in the cytosol. Acyl-CoA dehydrogenase (tetradecanoyl-CoA) (EC 1.3.99.3), encoded by bin2_SPAdes_re_assembly_contigs_fa_73. MetaNetX MNXR95315.